SRR9205712.asm1 (Gibbons-Lab/2021_microbiome_course_data): Lipid Metabolism
Organism: an organism or community that the file does not name
11 reactions and 8 genes.
The model file names no subsystems; reactions are grouped by the subsystem or pathway that their identifiers have in BiGG, VMH, KEGG or MetaCyc, so a group may be only a fragment of its pathway.

- (S)-3-Methyl-2-oxopentanoate + H+ + Lipoamide -> S-(2-Methylbutanoyl)-dihydrolipoamide + CO2 in the cytosol. 3-Methyl-2-oxopentanoate:lipoamide oxidoreductase(decarboxylating and acceptor-2-methylpropanoylating) (EC 1.2.4.4), encoded by k141_59_32.
- S-(2-Methylbutanoyl)-dihydrolipoamide + Coenzyme A <-> 2-Methylbutanoyl-CoA + Dihydrolipoamide in the cytosol. S-2-methylbutanoyl-CoA enzyme N6-dihydrolipoyllysine, encoded by k141_59_31.
- Dihydrolipoamide + Isobutyryl-CoA <-> S-(2-Methylpropanoyl)-dihydrolipoamide + Coenzyme A + H+ in the cytosol. 2-methylpropanoyl-CoA enzyme N6-dihydrolipoyllysine, encoded by k141_59_31.
- Dihydroxyacetone phosphate + H2O -> Dihydroxyacetone + Phosphate in the cytosol. Alkaline phosphatase, encoded by k141_51_218.
- 3-Methyl-2-oxobutanoate + Lipoamide -> S-(2-Methylpropanoyl)-dihydrolipoamide + CO2 in the cytosol. BKDA2, encoded by k141_59_32.
- ATP + (R)-Glycerate -> 3-Phospho-D-glycerate + ADP + H+ in the cytosol. Glycerate kinase, encoded by k141_3_369.
- Sn-Glycero-3-phosphocholine + H2O -> Choline + Glycerol 3-phosphate + H+ in the extracellular space. Glycerophosphodiester phosphodiesterase (Glycerophosphocholine), encoded by k141_51_186 or k141_51_70 or k141_77_120.
- Glycerophosphoglycerol + H2O -> Glycerol 3-phosphate + Glycerol + H+ in the extracellular space. Glycerophosphodiester phosphodiesterase (Glycerophosphoethanolamine), encoded by k141_51_186 or k141_51_70 or k141_77_120.
- Glycerophosphoserine + H2O -> Glycerol 3-phosphate + H+ + L-Serine in the extracellular space. Glycerophosphodiester phosphodiesterase (Glycerophosphoserine), encoded by k141_51_186 or k141_51_70 or k141_77_120.
- Glycerophosphoglycerol [extracellular space] + H2O [cytosol] -> Glycerol 3-phosphate [cytosol] + Glycerol [cytosol] + H+ [cytosol]. Glycerophosphodiester phosphodiesterase (Glycerophosphoglycerol), encoded by k141_51_186 or k141_51_70 or k141_77_120.
- H2O + Nicotinamide adenine dinucleotide <-> AMP + NMN + 2 H+ in the cytosol. NAD diphosphatase, peroxisomal, encoded by k141_112_3.

Genes: k141_59_32, k141_51_218, k141_59_31, k141_3_369, k141_51_186, k141_51_70, k141_77_120, k141_112_3